Exchange and demand reactions in Acidithiobacillus caldus
Subsystem of Acidithiobacillus_caldus_AC_TK_SEED_model (wupeng1998/Acidithiobacillus-Ameehan), a genome-scale metabolic model of Acidithiobacillus caldus. It holds 61 reactions.

Boundary reactions, extracellular_0, both ways: H+; Pb; Salicin; Cd2+; GLUM; D-Fructose; H2O; Cu2+; L-Leucine; D-Mannitol; NH3; Maltose; Glycerol; Zn2+; Sucrose; Dulcose; Spermidine; N-Acetyl-D-glucosamine; Ursin; Putrescine; Sorbitol; Mg; D-Mannose; Thyminose; fe3; Na+; Mn2+; Co2+; Cl-; Hg2+; D-Glucose; TRHL; D-Ribose; L-Isoleucine; O2; L-Valine; K+; L-Lysine; CO2; Sulfate; Myristic acid; ocdca; Gly-Tyr; GTP; dATP; Gly-Phe; Oxidized glutathione; TTP; Cys-Gly; CoA; Menaquinone 7; gly-asn-L; Triphosphate; Ca2+; Thiamine phosphate; Folate; Heme; S-Adenosyl-L-methionine.

Boundary reactions, cytosol_0, both ways: glycogen(n-1); S-Adenosyl-4-methylthio-2-oxobutanoate; Biomass.